agita_genomic (mishakula-group/Dechloromonas_agitata_GSM): Naphthalene degradation
Organism: an organism or community that the file does not name
3 reactions and 3 genes.
The model file names no subsystems; reactions are grouped by the subsystem or pathway that their identifiers have in BiGG, VMH, KEGG or MetaCyc, so a group may be only a fragment of its pathway.

- Salicylaldehyde0 [agitata_c] + H2O0 [agitata_c] + NAD0 [agitata_c] + 0.01 agitata_rxn02107_agitata_c0_agitata_c upper bound [fraction_reaction] <=> 2 H+0 [agitata_c] + NADH0 [agitata_c] + SALC0 [agitata_c] + 0.01 agitata_rxn02107_agitata_c0_agitata_c lower bound [fraction_reaction]. salicylaldehyde:NAD+ oxidoreductase (EC 1.2.1.65), encoded by agitata_NZ_KI912532_1_1338018_1336594 or agitata_NZ_KI912532_1_1972421_1970919. KEGG R02941; MetaNetX MNXR107840.
- 1-Naphthalenemethanol0 [agitata_c] + NAD0 [agitata_c] + 0.01 agitata_rxn04726_agitata_c0_agitata_c upper bound [fraction_reaction] <=> 1-Naphthaldehyde0 [agitata_c] + H+0 [agitata_c] + NADH0 [agitata_c] + 0.01 agitata_rxn04726_agitata_c0_agitata_c lower bound [fraction_reaction]. 1-hydroxymethylnaphthalene:NAD+ oxidoreductase (EC 1.1.1.1), encoded by agitata_NZ_KI912532_1_1578478_1579611. KEGG R06917; MetaNetX MNXR110642.
- (2-Naphthyl)methanol0 [agitata_c] + NAD0 [agitata_c] + 0.01 agitata_rxn04736_agitata_c0_agitata_c upper bound [fraction_reaction] <=> 2-Naphthaldehyde0 [agitata_c] + H+0 [agitata_c] + NADH0 [agitata_c] + 0.01 agitata_rxn04736_agitata_c0_agitata_c lower bound [fraction_reaction]. (2-naphthyl)methanol:NAD+ oxidoreductase (EC 1.1.1.1), encoded by agitata_NZ_KI912532_1_1578478_1579611. KEGG R06927; MetaNetX MNXR110652.